AGORA2 Providencia stuartii FDAARGOS 87: Cholesterol metabolism
Organism: Providencia stuartii FDAARGOS 87
4 reactions and 3 genes.
Reactions are grouped by the subsystem they have in other AGORA2 strains.

1. Dimethylallyltranstransferase, EC 2.5.1.1
   Dimethylallyl diphosphate + Isopentenyl diphosphate → Geranyl diphosphate + Diphosphate  (cytoplasm)
   Genes: Providencia_stuartii_FDAARGOS_87__.RAST.CDS.1790 and unknown gene and Providencia_stuartii_FDAARGOS_87__.RAST.CDS.2857 and unknown gene

2. Geranyltranstransferase, EC 2.5.1.10
   Geranyl diphosphate + Isopentenyl diphosphate → Farnesyl diphosphate + Diphosphate  (cytoplasm)
   Genes: unknown gene and Providencia_stuartii_FDAARGOS_87__.RAST.CDS.2857 and unknown gene and Providencia_stuartii_FDAARGOS_87__.RAST.CDS.1790

3. Farnesyltranstransferase, EC 2.5.1.29
   Farnesyl diphosphate + Isopentenyl diphosphate → 2-trans,6-trans,10-trans-geranylgeranyl diphosphate(3-) + Diphosphate  (cytoplasm)
   Genes: Providencia_stuartii_FDAARGOS_87__.RAST.CDS.2857

4. Farnesyltranstransferase (Trans, Trans, Cis-Geranylgeranyl Diphosphate-Generating), EC 2.5.1.-
   Farnesyl diphosphate + Isopentenyl diphosphate → Diphosphate + trans,trans,cis-Geranylgeranyl diphosphate  (cytoplasm)
   Genes: Providencia_stuartii_FDAARGOS_87__.RAST.CDS.3571

Genes: Providencia_stuartii_FDAARGOS_87__.RAST.CDS.1790, Providencia_stuartii_FDAARGOS_87__.RAST.CDS.2857, Providencia_stuartii_FDAARGOS_87__.RAST.CDS.3571